Reactions with no subsystem in Chlamydomonas reinhardtii (part 9 of 25)
Subsystem of model_alt (HerbertYao/algal-pcFBA), a genome-scale metabolic model of Chlamydomonas reinhardtii. It holds 8829 reactions and 77 genes.

2854. enzymeForm_DGTSDS1839Z12Z15Z1845Z9Z12Z15Z2_cplx_x(363)
   0.655783 cplx_x(363) -> enzyme_DGTSDS1839Z12Z15Z1845Z9Z12Z15Z2  (cytosol)

2855. enzymeForm_DGTSDS1839Z12Z15Z1845Z9Z12Z15Z2_rev_cplx_x(363)
   0.655783 cplx_x(363) -> enzyme_DGTSDS1839Z12Z15Z1845Z9Z12Z15Z2_rev  (cytosol)

2856. enzymeForm_PEDS1801845Z9Z12Z15Z_cplx_x(363)
   0.655783 cplx_x(363) -> enzyme_PEDS1801845Z9Z12Z15Z  (cytosol)

2857. enzymeForm_PEDS1801845Z9Z12Z15Z_rev_cplx_x(363)
   0.655783 cplx_x(363) -> enzyme_PEDS1801845Z9Z12Z15Z_rev  (cytosol)

2858. enzymeForm_PEDS18111Z1845Z9Z12Z15Z_cplx_x(363)
   0.655783 cplx_x(363) -> enzyme_PEDS18111Z1845Z9Z12Z15Z  (cytosol)

2859. enzymeForm_PEDS18111Z1845Z9Z12Z15Z_rev_cplx_x(363)
   0.655783 cplx_x(363) -> enzyme_PEDS18111Z1845Z9Z12Z15Z_rev  (cytosol)

2860. enzymeForm_PEDS1819Z1845Z9Z12Z15Z_cplx_x(363)
   0.655783 cplx_x(363) -> enzyme_PEDS1819Z1845Z9Z12Z15Z  (cytosol)

2861. enzymeForm_PEDS1819Z1845Z9Z12Z15Z_rev_cplx_x(363)
   0.655783 cplx_x(363) -> enzyme_PEDS1819Z1845Z9Z12Z15Z_rev  (cytosol)

2862. cplxForm_x(364)
   protein_Cre01.g037650 -> cplx_x(364)  (cytosol)

2863. enzymeForm_ASQDCADS1839Z12Z15Z160_cplx_x(364)
   1.97253 cplx_x(364) -> enzyme_ASQDCADS1839Z12Z15Z160  (cytosol)

2864. enzymeForm_ASQDCADS1839Z12Z15Z160_rev_cplx_x(364)
   1.97253 cplx_x(364) -> enzyme_ASQDCADS1839Z12Z15Z160_rev  (cytosol)

2865. enzymeForm_ASQDPADS1839Z12Z15Z160_cplx_x(364)
   1.97253 cplx_x(364) -> enzyme_ASQDPADS1839Z12Z15Z160  (cytosol)

2866. enzymeForm_ASQDPADS1839Z12Z15Z160_rev_cplx_x(364)
   1.97253 cplx_x(364) -> enzyme_ASQDPADS1839Z12Z15Z160_rev  (cytosol)

2867. enzymeForm_DGTSDS1601845Z9Z12Z15Z_cplx_x(364)
   1.97253 cplx_x(364) -> enzyme_DGTSDS1601845Z9Z12Z15Z  (cytosol)

2868. enzymeForm_DGTSDS1601845Z9Z12Z15Z_rev_cplx_x(364)
   1.97253 cplx_x(364) -> enzyme_DGTSDS1601845Z9Z12Z15Z_rev  (cytosol)

2869. enzymeForm_DGTSDS18111Z1845Z9Z12Z15Z_cplx_x(364)
   1.97253 cplx_x(364) -> enzyme_DGTSDS18111Z1845Z9Z12Z15Z  (cytosol)

2870. enzymeForm_DGTSDS18111Z1845Z9Z12Z15Z_rev_cplx_x(364)
   1.97253 cplx_x(364) -> enzyme_DGTSDS18111Z1845Z9Z12Z15Z_rev  (cytosol)

2871. enzymeForm_DGTSDS1819Z1845Z9Z12Z15Z_cplx_x(364)
   1.97253 cplx_x(364) -> enzyme_DGTSDS1819Z1845Z9Z12Z15Z  (cytosol)

2872. enzymeForm_DGTSDS1819Z1845Z9Z12Z15Z_rev_cplx_x(364)
   1.97253 cplx_x(364) -> enzyme_DGTSDS1819Z1845Z9Z12Z15Z_rev  (cytosol)

2873. enzymeForm_DGTSDS1829Z12Z1845Z9Z12Z15Z1_cplx_x(364)
   1.97253 cplx_x(364) -> enzyme_DGTSDS1829Z12Z1845Z9Z12Z15Z1  (cytosol)

2874. enzymeForm_DGTSDS1829Z12Z1845Z9Z12Z15Z1_rev_cplx_x(364)
   1.97253 cplx_x(364) -> enzyme_DGTSDS1829Z12Z1845Z9Z12Z15Z1_rev  (cytosol)

2875. enzymeForm_DGTSDS1839Z12Z15Z18111Z_cplx_x(364)
   1.97253 cplx_x(364) -> enzyme_DGTSDS1839Z12Z15Z18111Z  (cytosol)

2876. enzymeForm_DGTSDS1839Z12Z15Z18111Z_rev_cplx_x(364)
   1.97253 cplx_x(364) -> enzyme_DGTSDS1839Z12Z15Z18111Z_rev  (cytosol)

2877. enzymeForm_DGTSDS1839Z12Z15Z1819Z_cplx_x(364)
   1.97253 cplx_x(364) -> enzyme_DGTSDS1839Z12Z15Z1819Z  (cytosol)

2878. enzymeForm_DGTSDS1839Z12Z15Z1819Z_rev_cplx_x(364)
   1.97253 cplx_x(364) -> enzyme_DGTSDS1839Z12Z15Z1819Z_rev  (cytosol)

2879. enzymeForm_DGTSDS1839Z12Z15Z1835Z9Z12Z_cplx_x(364)
   1.97253 cplx_x(364) -> enzyme_DGTSDS1839Z12Z15Z1835Z9Z12Z  (cytosol)

2880. enzymeForm_DGTSDS1839Z12Z15Z1835Z9Z12Z_rev_cplx_x(364)
   1.97253 cplx_x(364) -> enzyme_DGTSDS1839Z12Z15Z1835Z9Z12Z_rev  (cytosol)

2881. enzymeForm_DGTSDS1839Z12Z15Z1845Z9Z12Z15Z1_cplx_x(364)
   1.97253 cplx_x(364) -> enzyme_DGTSDS1839Z12Z15Z1845Z9Z12Z15Z1  (cytosol)

2882. enzymeForm_DGTSDS1839Z12Z15Z1845Z9Z12Z15Z1_rev_cplx_x(364)
   1.97253 cplx_x(364) -> enzyme_DGTSDS1839Z12Z15Z1845Z9Z12Z15Z1_rev  (cytosol)

2883. enzymeForm_DGTSDS1839Z12Z15Z1845Z9Z12Z15Z2_cplx_x(364)
   1.97253 cplx_x(364) -> enzyme_DGTSDS1839Z12Z15Z1845Z9Z12Z15Z2  (cytosol)

2884. enzymeForm_DGTSDS1839Z12Z15Z1845Z9Z12Z15Z2_rev_cplx_x(364)
   1.97253 cplx_x(364) -> enzyme_DGTSDS1839Z12Z15Z1845Z9Z12Z15Z2_rev  (cytosol)

2885. enzymeForm_PEDS1801845Z9Z12Z15Z_cplx_x(364)
   1.97253 cplx_x(364) -> enzyme_PEDS1801845Z9Z12Z15Z  (cytosol)

2886. enzymeForm_PEDS1801845Z9Z12Z15Z_rev_cplx_x(364)
   1.97253 cplx_x(364) -> enzyme_PEDS1801845Z9Z12Z15Z_rev  (cytosol)

2887. enzymeForm_PEDS18111Z1845Z9Z12Z15Z_cplx_x(364)
   1.97253 cplx_x(364) -> enzyme_PEDS18111Z1845Z9Z12Z15Z  (cytosol)

2888. enzymeForm_PEDS18111Z1845Z9Z12Z15Z_rev_cplx_x(364)
   1.97253 cplx_x(364) -> enzyme_PEDS18111Z1845Z9Z12Z15Z_rev  (cytosol)

2889. enzymeForm_PEDS1819Z1845Z9Z12Z15Z_cplx_x(364)
   1.97253 cplx_x(364) -> enzyme_PEDS1819Z1845Z9Z12Z15Z  (cytosol)

2890. enzymeForm_PEDS1819Z1845Z9Z12Z15Z_rev_cplx_x(364)
   1.97253 cplx_x(364) -> enzyme_PEDS1819Z1845Z9Z12Z15Z_rev  (cytosol)

2891. cplxForm_x(365)
   protein_Cre01.g037700 -> cplx_x(365)  (cytosol)

2892. enzymeForm_ASQDCADS1839Z12Z15Z160_cplx_x(365)
   1.17763 cplx_x(365) -> enzyme_ASQDCADS1839Z12Z15Z160  (cytosol)

2893. enzymeForm_ASQDCADS1839Z12Z15Z160_rev_cplx_x(365)
   1.17763 cplx_x(365) -> enzyme_ASQDCADS1839Z12Z15Z160_rev  (cytosol)

2894. enzymeForm_ASQDPADS1839Z12Z15Z160_cplx_x(365)
   1.17763 cplx_x(365) -> enzyme_ASQDPADS1839Z12Z15Z160  (cytosol)

2895. enzymeForm_ASQDPADS1839Z12Z15Z160_rev_cplx_x(365)
   1.17763 cplx_x(365) -> enzyme_ASQDPADS1839Z12Z15Z160_rev  (cytosol)

2896. enzymeForm_DGTSDS1601845Z9Z12Z15Z_cplx_x(365)
   1.17763 cplx_x(365) -> enzyme_DGTSDS1601845Z9Z12Z15Z  (cytosol)

2897. enzymeForm_DGTSDS1601845Z9Z12Z15Z_rev_cplx_x(365)
   1.17763 cplx_x(365) -> enzyme_DGTSDS1601845Z9Z12Z15Z_rev  (cytosol)

2898. enzymeForm_DGTSDS18111Z1845Z9Z12Z15Z_cplx_x(365)
   1.17763 cplx_x(365) -> enzyme_DGTSDS18111Z1845Z9Z12Z15Z  (cytosol)

2899. enzymeForm_DGTSDS18111Z1845Z9Z12Z15Z_rev_cplx_x(365)
   1.17763 cplx_x(365) -> enzyme_DGTSDS18111Z1845Z9Z12Z15Z_rev  (cytosol)

2900. enzymeForm_DGTSDS1819Z1845Z9Z12Z15Z_cplx_x(365)
   1.17763 cplx_x(365) -> enzyme_DGTSDS1819Z1845Z9Z12Z15Z  (cytosol)

2901. enzymeForm_DGTSDS1819Z1845Z9Z12Z15Z_rev_cplx_x(365)
   1.17763 cplx_x(365) -> enzyme_DGTSDS1819Z1845Z9Z12Z15Z_rev  (cytosol)

2902. enzymeForm_DGTSDS1829Z12Z1845Z9Z12Z15Z1_cplx_x(365)
   1.17763 cplx_x(365) -> enzyme_DGTSDS1829Z12Z1845Z9Z12Z15Z1  (cytosol)

2903. enzymeForm_DGTSDS1829Z12Z1845Z9Z12Z15Z1_rev_cplx_x(365)
   1.17763 cplx_x(365) -> enzyme_DGTSDS1829Z12Z1845Z9Z12Z15Z1_rev  (cytosol)

2904. enzymeForm_DGTSDS1839Z12Z15Z18111Z_cplx_x(365)
   1.17763 cplx_x(365) -> enzyme_DGTSDS1839Z12Z15Z18111Z  (cytosol)

2905. enzymeForm_DGTSDS1839Z12Z15Z18111Z_rev_cplx_x(365)
   1.17763 cplx_x(365) -> enzyme_DGTSDS1839Z12Z15Z18111Z_rev  (cytosol)

2906. enzymeForm_DGTSDS1839Z12Z15Z1819Z_cplx_x(365)
   1.17763 cplx_x(365) -> enzyme_DGTSDS1839Z12Z15Z1819Z  (cytosol)

2907. enzymeForm_DGTSDS1839Z12Z15Z1819Z_rev_cplx_x(365)
   1.17763 cplx_x(365) -> enzyme_DGTSDS1839Z12Z15Z1819Z_rev  (cytosol)

2908. enzymeForm_DGTSDS1839Z12Z15Z1835Z9Z12Z_cplx_x(365)
   1.17763 cplx_x(365) -> enzyme_DGTSDS1839Z12Z15Z1835Z9Z12Z  (cytosol)

2909. enzymeForm_DGTSDS1839Z12Z15Z1835Z9Z12Z_rev_cplx_x(365)
   1.17763 cplx_x(365) -> enzyme_DGTSDS1839Z12Z15Z1835Z9Z12Z_rev  (cytosol)

2910. enzymeForm_DGTSDS1839Z12Z15Z1845Z9Z12Z15Z1_cplx_x(365)
   1.17763 cplx_x(365) -> enzyme_DGTSDS1839Z12Z15Z1845Z9Z12Z15Z1  (cytosol)

2911. enzymeForm_DGTSDS1839Z12Z15Z1845Z9Z12Z15Z1_rev_cplx_x(365)
   1.17763 cplx_x(365) -> enzyme_DGTSDS1839Z12Z15Z1845Z9Z12Z15Z1_rev  (cytosol)

2912. enzymeForm_DGTSDS1839Z12Z15Z1845Z9Z12Z15Z2_cplx_x(365)
   1.17763 cplx_x(365) -> enzyme_DGTSDS1839Z12Z15Z1845Z9Z12Z15Z2  (cytosol)

2913. enzymeForm_DGTSDS1839Z12Z15Z1845Z9Z12Z15Z2_rev_cplx_x(365)
   1.17763 cplx_x(365) -> enzyme_DGTSDS1839Z12Z15Z1845Z9Z12Z15Z2_rev  (cytosol)

2914. enzymeForm_PEDS1801845Z9Z12Z15Z_cplx_x(365)
   1.17763 cplx_x(365) -> enzyme_PEDS1801845Z9Z12Z15Z  (cytosol)

2915. enzymeForm_PEDS1801845Z9Z12Z15Z_rev_cplx_x(365)
   1.17763 cplx_x(365) -> enzyme_PEDS1801845Z9Z12Z15Z_rev  (cytosol)

2916. enzymeForm_PEDS18111Z1845Z9Z12Z15Z_cplx_x(365)
   1.17763 cplx_x(365) -> enzyme_PEDS18111Z1845Z9Z12Z15Z  (cytosol)

2917. enzymeForm_PEDS18111Z1845Z9Z12Z15Z_rev_cplx_x(365)
   1.17763 cplx_x(365) -> enzyme_PEDS18111Z1845Z9Z12Z15Z_rev  (cytosol)

2918. enzymeForm_PEDS1819Z1845Z9Z12Z15Z_cplx_x(365)
   1.17763 cplx_x(365) -> enzyme_PEDS1819Z1845Z9Z12Z15Z  (cytosol)

2919. enzymeForm_PEDS1819Z1845Z9Z12Z15Z_rev_cplx_x(365)
   1.17763 cplx_x(365) -> enzyme_PEDS1819Z1845Z9Z12Z15Z_rev  (cytosol)

2920. enzymeForm_LNLCCOADS_cplx_x(365)
   1.17763 cplx_x(365) -> enzyme_LNLCCOADS  (cytosol)

2921. enzymeForm_LNLCCOADS_rev_cplx_x(365)
   1.17763 cplx_x(365) -> enzyme_LNLCCOADS_rev  (cytosol)

2922. cplxForm_x(366)
   protein_Cre01.g002400 -> cplx_x(366)  (cytosol)

2923. enzymeForm_DAGAH16018111Z_cplx_x(366)
   2.20411 cplx_x(366) -> enzyme_DAGAH16018111Z  (cytosol)

2924. enzymeForm_DAGAH16018111Z_rev_cplx_x(366)
   2.20411 cplx_x(366) -> enzyme_DAGAH16018111Z_rev  (cytosol)

2925. enzymeForm_DAGAH1601819Z_cplx_x(366)
   2.20411 cplx_x(366) -> enzyme_DAGAH1601819Z  (cytosol)

2926. enzymeForm_DAGAH1601819Z_rev_cplx_x(366)
   2.20411 cplx_x(366) -> enzyme_DAGAH1601819Z_rev  (cytosol)

2927. enzymeForm_DAGAH1801819Z_cplx_x(366)
   2.20411 cplx_x(366) -> enzyme_DAGAH1801819Z  (cytosol)

2928. enzymeForm_DAGAH1801819Z_rev_cplx_x(366)
   2.20411 cplx_x(366) -> enzyme_DAGAH1801819Z_rev  (cytosol)

2929. enzymeForm_DAGAH18111Z18111Z_cplx_x(366)
   2.20411 cplx_x(366) -> enzyme_DAGAH18111Z18111Z  (cytosol)

2930. enzymeForm_DAGAH18111Z18111Z_rev_cplx_x(366)
   2.20411 cplx_x(366) -> enzyme_DAGAH18111Z18111Z_rev  (cytosol)

2931. enzymeForm_DAGAH18111Z1819Z_cplx_x(366)
   2.20411 cplx_x(366) -> enzyme_DAGAH18111Z1819Z  (cytosol)

2932. enzymeForm_DAGAH18111Z1819Z_rev_cplx_x(366)
   2.20411 cplx_x(366) -> enzyme_DAGAH18111Z1819Z_rev  (cytosol)

2933. enzymeForm_DAGAH1819Z18111Z_cplx_x(366)
   2.20411 cplx_x(366) -> enzyme_DAGAH1819Z18111Z  (cytosol)

2934. enzymeForm_DAGAH1819Z18111Z_rev_cplx_x(366)
   2.20411 cplx_x(366) -> enzyme_DAGAH1819Z18111Z_rev  (cytosol)

2935. enzymeForm_DAGAH1819Z1819Z_cplx_x(366)
   2.20411 cplx_x(366) -> enzyme_DAGAH1819Z1819Z  (cytosol)

2936. enzymeForm_DAGAH1819Z1819Z_rev_cplx_x(366)
   2.20411 cplx_x(366) -> enzyme_DAGAH1819Z1819Z_rev  (cytosol)

2937. enzymeForm_TAGAH16018111Z160_cplx_x(366)
   2.20411 cplx_x(366) -> enzyme_TAGAH16018111Z160  (cytosol)

2938. enzymeForm_TAGAH16018111Z160_rev_cplx_x(366)
   2.20411 cplx_x(366) -> enzyme_TAGAH16018111Z160_rev  (cytosol)

2939. enzymeForm_TAGAH16018111Z180_cplx_x(366)
   2.20411 cplx_x(366) -> enzyme_TAGAH16018111Z180  (cytosol)

2940. enzymeForm_TAGAH16018111Z180_rev_cplx_x(366)
   2.20411 cplx_x(366) -> enzyme_TAGAH16018111Z180_rev  (cytosol)

2941. enzymeForm_TAGAH16018111Z18111Z_cplx_x(366)
   2.20411 cplx_x(366) -> enzyme_TAGAH16018111Z18111Z  (cytosol)

2942. enzymeForm_TAGAH16018111Z18111Z_rev_cplx_x(366)
   2.20411 cplx_x(366) -> enzyme_TAGAH16018111Z18111Z_rev  (cytosol)

2943. enzymeForm_TAGAH16018111Z1819Z_cplx_x(366)
   2.20411 cplx_x(366) -> enzyme_TAGAH16018111Z1819Z  (cytosol)

2944. enzymeForm_TAGAH16018111Z1819Z_rev_cplx_x(366)
   2.20411 cplx_x(366) -> enzyme_TAGAH16018111Z1819Z_rev  (cytosol)

2945. enzymeForm_TAGAH16018111Z1835Z9Z12Z_cplx_x(366)
   2.20411 cplx_x(366) -> enzyme_TAGAH16018111Z1835Z9Z12Z  (cytosol)

2946. enzymeForm_TAGAH16018111Z1835Z9Z12Z_rev_cplx_x(366)
   2.20411 cplx_x(366) -> enzyme_TAGAH16018111Z1835Z9Z12Z_rev  (cytosol)

2947. enzymeForm_TAGAH16018111Z1845Z9Z12Z15Z_cplx_x(366)
   2.20411 cplx_x(366) -> enzyme_TAGAH16018111Z1845Z9Z12Z15Z  (cytosol)

2948. enzymeForm_TAGAH16018111Z1845Z9Z12Z15Z_rev_cplx_x(366)
   2.20411 cplx_x(366) -> enzyme_TAGAH16018111Z1845Z9Z12Z15Z_rev  (cytosol)

2949. enzymeForm_TAGAH1601819Z160_cplx_x(366)
   2.20411 cplx_x(366) -> enzyme_TAGAH1601819Z160  (cytosol)

2950. enzymeForm_TAGAH1601819Z160_rev_cplx_x(366)
   2.20411 cplx_x(366) -> enzyme_TAGAH1601819Z160_rev  (cytosol)

2951. enzymeForm_TAGAH1601819Z180_cplx_x(366)
   2.20411 cplx_x(366) -> enzyme_TAGAH1601819Z180  (cytosol)

2952. enzymeForm_TAGAH1601819Z180_rev_cplx_x(366)
   2.20411 cplx_x(366) -> enzyme_TAGAH1601819Z180_rev  (cytosol)

2953. enzymeForm_TAGAH1601819Z18111Z_cplx_x(366)
   2.20411 cplx_x(366) -> enzyme_TAGAH1601819Z18111Z  (cytosol)

2954. enzymeForm_TAGAH1601819Z18111Z_rev_cplx_x(366)
   2.20411 cplx_x(366) -> enzyme_TAGAH1601819Z18111Z_rev  (cytosol)

2955. enzymeForm_TAGAH1601819Z1819Z_cplx_x(366)
   2.20411 cplx_x(366) -> enzyme_TAGAH1601819Z1819Z  (cytosol)

2956. enzymeForm_TAGAH1601819Z1819Z_rev_cplx_x(366)
   2.20411 cplx_x(366) -> enzyme_TAGAH1601819Z1819Z_rev  (cytosol)

2957. enzymeForm_TAGAH1601819Z1835Z9Z12Z_cplx_x(366)
   2.20411 cplx_x(366) -> enzyme_TAGAH1601819Z1835Z9Z12Z  (cytosol)

2958. enzymeForm_TAGAH1601819Z1835Z9Z12Z_rev_cplx_x(366)
   2.20411 cplx_x(366) -> enzyme_TAGAH1601819Z1835Z9Z12Z_rev  (cytosol)

2959. enzymeForm_TAGAH1601819Z1845Z9Z12Z15Z_cplx_x(366)
   2.20411 cplx_x(366) -> enzyme_TAGAH1601819Z1845Z9Z12Z15Z  (cytosol)

2960. enzymeForm_TAGAH1601819Z1845Z9Z12Z15Z_rev_cplx_x(366)
   2.20411 cplx_x(366) -> enzyme_TAGAH1601819Z1845Z9Z12Z15Z_rev  (cytosol)

2961. enzymeForm_TAGAH1801819Z160_cplx_x(366)
   2.20411 cplx_x(366) -> enzyme_TAGAH1801819Z160  (cytosol)

2962. enzymeForm_TAGAH1801819Z160_rev_cplx_x(366)
   2.20411 cplx_x(366) -> enzyme_TAGAH1801819Z160_rev  (cytosol)

2963. enzymeForm_TAGAH1801819Z180_cplx_x(366)
   2.20411 cplx_x(366) -> enzyme_TAGAH1801819Z180  (cytosol)

2964. enzymeForm_TAGAH1801819Z180_rev_cplx_x(366)
   2.20411 cplx_x(366) -> enzyme_TAGAH1801819Z180_rev  (cytosol)

2965. enzymeForm_TAGAH1801819Z18111Z_cplx_x(366)
   2.20411 cplx_x(366) -> enzyme_TAGAH1801819Z18111Z  (cytosol)

2966. enzymeForm_TAGAH1801819Z18111Z_rev_cplx_x(366)
   2.20411 cplx_x(366) -> enzyme_TAGAH1801819Z18111Z_rev  (cytosol)

2967. enzymeForm_TAGAH1801819Z1819Z_cplx_x(366)
   2.20411 cplx_x(366) -> enzyme_TAGAH1801819Z1819Z  (cytosol)

2968. enzymeForm_TAGAH1801819Z1819Z_rev_cplx_x(366)
   2.20411 cplx_x(366) -> enzyme_TAGAH1801819Z1819Z_rev  (cytosol)

2969. enzymeForm_TAGAH1801819Z1835Z9Z12Z_cplx_x(366)
   2.20411 cplx_x(366) -> enzyme_TAGAH1801819Z1835Z9Z12Z  (cytosol)

2970. enzymeForm_TAGAH1801819Z1835Z9Z12Z_rev_cplx_x(366)
   2.20411 cplx_x(366) -> enzyme_TAGAH1801819Z1835Z9Z12Z_rev  (cytosol)

2971. enzymeForm_TAGAH1801819Z1845Z9Z12Z15Z_cplx_x(366)
   2.20411 cplx_x(366) -> enzyme_TAGAH1801819Z1845Z9Z12Z15Z  (cytosol)

2972. enzymeForm_TAGAH1801819Z1845Z9Z12Z15Z_rev_cplx_x(366)
   2.20411 cplx_x(366) -> enzyme_TAGAH1801819Z1845Z9Z12Z15Z_rev  (cytosol)

2973. cplxForm_x(367)
   protein_Cre03.g144524 -> cplx_x(367)  (cytosol)

2974. enzymeForm_DAGAH16018111Z_cplx_x(367)
   0.627151 cplx_x(367) -> enzyme_DAGAH16018111Z  (cytosol)

2975. enzymeForm_DAGAH16018111Z_rev_cplx_x(367)
   0.627151 cplx_x(367) -> enzyme_DAGAH16018111Z_rev  (cytosol)

2976. enzymeForm_DAGAH1601819Z_cplx_x(367)
   0.627151 cplx_x(367) -> enzyme_DAGAH1601819Z  (cytosol)

2977. enzymeForm_DAGAH1601819Z_rev_cplx_x(367)
   0.627151 cplx_x(367) -> enzyme_DAGAH1601819Z_rev  (cytosol)

2978. enzymeForm_DAGAH1801819Z_cplx_x(367)
   0.627151 cplx_x(367) -> enzyme_DAGAH1801819Z  (cytosol)

2979. enzymeForm_DAGAH1801819Z_rev_cplx_x(367)
   0.627151 cplx_x(367) -> enzyme_DAGAH1801819Z_rev  (cytosol)

2980. enzymeForm_DAGAH18111Z18111Z_cplx_x(367)
   0.627151 cplx_x(367) -> enzyme_DAGAH18111Z18111Z  (cytosol)

2981. enzymeForm_DAGAH18111Z18111Z_rev_cplx_x(367)
   0.627151 cplx_x(367) -> enzyme_DAGAH18111Z18111Z_rev  (cytosol)

2982. enzymeForm_DAGAH18111Z1819Z_cplx_x(367)
   0.627151 cplx_x(367) -> enzyme_DAGAH18111Z1819Z  (cytosol)

2983. enzymeForm_DAGAH18111Z1819Z_rev_cplx_x(367)
   0.627151 cplx_x(367) -> enzyme_DAGAH18111Z1819Z_rev  (cytosol)

2984. enzymeForm_DAGAH1819Z18111Z_cplx_x(367)
   0.627151 cplx_x(367) -> enzyme_DAGAH1819Z18111Z  (cytosol)

2985. enzymeForm_DAGAH1819Z18111Z_rev_cplx_x(367)
   0.627151 cplx_x(367) -> enzyme_DAGAH1819Z18111Z_rev  (cytosol)

2986. enzymeForm_DAGAH1819Z1819Z_cplx_x(367)
   0.627151 cplx_x(367) -> enzyme_DAGAH1819Z1819Z  (cytosol)

2987. enzymeForm_DAGAH1819Z1819Z_rev_cplx_x(367)
   0.627151 cplx_x(367) -> enzyme_DAGAH1819Z1819Z_rev  (cytosol)

2988. enzymeForm_TAGAH16018111Z160_cplx_x(367)
   0.627151 cplx_x(367) -> enzyme_TAGAH16018111Z160  (cytosol)

2989. enzymeForm_TAGAH16018111Z160_rev_cplx_x(367)
   0.627151 cplx_x(367) -> enzyme_TAGAH16018111Z160_rev  (cytosol)

2990. enzymeForm_TAGAH16018111Z180_cplx_x(367)
   0.627151 cplx_x(367) -> enzyme_TAGAH16018111Z180  (cytosol)

2991. enzymeForm_TAGAH16018111Z180_rev_cplx_x(367)
   0.627151 cplx_x(367) -> enzyme_TAGAH16018111Z180_rev  (cytosol)

2992. enzymeForm_TAGAH16018111Z18111Z_cplx_x(367)
   0.627151 cplx_x(367) -> enzyme_TAGAH16018111Z18111Z  (cytosol)

2993. enzymeForm_TAGAH16018111Z18111Z_rev_cplx_x(367)
   0.627151 cplx_x(367) -> enzyme_TAGAH16018111Z18111Z_rev  (cytosol)

2994. enzymeForm_TAGAH16018111Z1819Z_cplx_x(367)
   0.627151 cplx_x(367) -> enzyme_TAGAH16018111Z1819Z  (cytosol)

2995. enzymeForm_TAGAH16018111Z1819Z_rev_cplx_x(367)
   0.627151 cplx_x(367) -> enzyme_TAGAH16018111Z1819Z_rev  (cytosol)

2996. enzymeForm_TAGAH16018111Z1835Z9Z12Z_cplx_x(367)
   0.627151 cplx_x(367) -> enzyme_TAGAH16018111Z1835Z9Z12Z  (cytosol)

2997. enzymeForm_TAGAH16018111Z1835Z9Z12Z_rev_cplx_x(367)
   0.627151 cplx_x(367) -> enzyme_TAGAH16018111Z1835Z9Z12Z_rev  (cytosol)

2998. enzymeForm_TAGAH16018111Z1845Z9Z12Z15Z_cplx_x(367)
   0.627151 cplx_x(367) -> enzyme_TAGAH16018111Z1845Z9Z12Z15Z  (cytosol)

2999. enzymeForm_TAGAH16018111Z1845Z9Z12Z15Z_rev_cplx_x(367)
   0.627151 cplx_x(367) -> enzyme_TAGAH16018111Z1845Z9Z12Z15Z_rev  (cytosol)

3000. enzymeForm_TAGAH1601819Z160_cplx_x(367)
   0.627151 cplx_x(367) -> enzyme_TAGAH1601819Z160  (cytosol)

3001. enzymeForm_TAGAH1601819Z160_rev_cplx_x(367)
   0.627151 cplx_x(367) -> enzyme_TAGAH1601819Z160_rev  (cytosol)

3002. enzymeForm_TAGAH1601819Z180_cplx_x(367)
   0.627151 cplx_x(367) -> enzyme_TAGAH1601819Z180  (cytosol)

3003. enzymeForm_TAGAH1601819Z180_rev_cplx_x(367)
   0.627151 cplx_x(367) -> enzyme_TAGAH1601819Z180_rev  (cytosol)

3004. enzymeForm_TAGAH1601819Z18111Z_cplx_x(367)
   0.627151 cplx_x(367) -> enzyme_TAGAH1601819Z18111Z  (cytosol)

3005. enzymeForm_TAGAH1601819Z18111Z_rev_cplx_x(367)
   0.627151 cplx_x(367) -> enzyme_TAGAH1601819Z18111Z_rev  (cytosol)

3006. enzymeForm_TAGAH1601819Z1819Z_cplx_x(367)
   0.627151 cplx_x(367) -> enzyme_TAGAH1601819Z1819Z  (cytosol)

3007. enzymeForm_TAGAH1601819Z1819Z_rev_cplx_x(367)
   0.627151 cplx_x(367) -> enzyme_TAGAH1601819Z1819Z_rev  (cytosol)

3008. enzymeForm_TAGAH1601819Z1835Z9Z12Z_cplx_x(367)
   0.627151 cplx_x(367) -> enzyme_TAGAH1601819Z1835Z9Z12Z  (cytosol)

3009. enzymeForm_TAGAH1601819Z1835Z9Z12Z_rev_cplx_x(367)
   0.627151 cplx_x(367) -> enzyme_TAGAH1601819Z1835Z9Z12Z_rev  (cytosol)

3010. enzymeForm_TAGAH1601819Z1845Z9Z12Z15Z_cplx_x(367)
   0.627151 cplx_x(367) -> enzyme_TAGAH1601819Z1845Z9Z12Z15Z  (cytosol)

3011. enzymeForm_TAGAH1601819Z1845Z9Z12Z15Z_rev_cplx_x(367)
   0.627151 cplx_x(367) -> enzyme_TAGAH1601819Z1845Z9Z12Z15Z_rev  (cytosol)

3012. enzymeForm_TAGAH1801819Z160_cplx_x(367)
   0.627151 cplx_x(367) -> enzyme_TAGAH1801819Z160  (cytosol)

3013. enzymeForm_TAGAH1801819Z160_rev_cplx_x(367)
   0.627151 cplx_x(367) -> enzyme_TAGAH1801819Z160_rev  (cytosol)

3014. enzymeForm_TAGAH1801819Z180_cplx_x(367)
   0.627151 cplx_x(367) -> enzyme_TAGAH1801819Z180  (cytosol)

3015. enzymeForm_TAGAH1801819Z180_rev_cplx_x(367)
   0.627151 cplx_x(367) -> enzyme_TAGAH1801819Z180_rev  (cytosol)

3016. enzymeForm_TAGAH1801819Z18111Z_cplx_x(367)
   0.627151 cplx_x(367) -> enzyme_TAGAH1801819Z18111Z  (cytosol)

3017. enzymeForm_TAGAH1801819Z18111Z_rev_cplx_x(367)
   0.627151 cplx_x(367) -> enzyme_TAGAH1801819Z18111Z_rev  (cytosol)

3018. enzymeForm_TAGAH1801819Z1819Z_cplx_x(367)
   0.627151 cplx_x(367) -> enzyme_TAGAH1801819Z1819Z  (cytosol)

3019. enzymeForm_TAGAH1801819Z1819Z_rev_cplx_x(367)
   0.627151 cplx_x(367) -> enzyme_TAGAH1801819Z1819Z_rev  (cytosol)

3020. enzymeForm_TAGAH1801819Z1835Z9Z12Z_cplx_x(367)
   0.627151 cplx_x(367) -> enzyme_TAGAH1801819Z1835Z9Z12Z  (cytosol)

3021. enzymeForm_TAGAH1801819Z1835Z9Z12Z_rev_cplx_x(367)
   0.627151 cplx_x(367) -> enzyme_TAGAH1801819Z1835Z9Z12Z_rev  (cytosol)

3022. enzymeForm_TAGAH1801819Z1845Z9Z12Z15Z_cplx_x(367)
   0.627151 cplx_x(367) -> enzyme_TAGAH1801819Z1845Z9Z12Z15Z  (cytosol)

3023. enzymeForm_TAGAH1801819Z1845Z9Z12Z15Z_rev_cplx_x(367)
   0.627151 cplx_x(367) -> enzyme_TAGAH1801819Z1845Z9Z12Z15Z_rev  (cytosol)

3024. cplxForm_x(376)
   protein_Cre14.g611552 -> cplx_x(376)  (cytosol)

3025. enzymeForm_DAGAH16018111Z_cplx_x(376)
   1.32783 cplx_x(376) -> enzyme_DAGAH16018111Z  (cytosol)

3026. enzymeForm_DAGAH16018111Z_rev_cplx_x(376)
   1.32783 cplx_x(376) -> enzyme_DAGAH16018111Z_rev  (cytosol)

3027. enzymeForm_DAGAH1601819Z_cplx_x(376)
   1.32783 cplx_x(376) -> enzyme_DAGAH1601819Z  (cytosol)

3028. enzymeForm_DAGAH1601819Z_rev_cplx_x(376)
   1.32783 cplx_x(376) -> enzyme_DAGAH1601819Z_rev  (cytosol)

3029. enzymeForm_DAGAH1801819Z_cplx_x(376)
   1.32783 cplx_x(376) -> enzyme_DAGAH1801819Z  (cytosol)

3030. enzymeForm_DAGAH1801819Z_rev_cplx_x(376)
   1.32783 cplx_x(376) -> enzyme_DAGAH1801819Z_rev  (cytosol)

3031. enzymeForm_DAGAH18111Z18111Z_cplx_x(376)
   1.32783 cplx_x(376) -> enzyme_DAGAH18111Z18111Z  (cytosol)

3032. enzymeForm_DAGAH18111Z18111Z_rev_cplx_x(376)
   1.32783 cplx_x(376) -> enzyme_DAGAH18111Z18111Z_rev  (cytosol)

3033. enzymeForm_DAGAH18111Z1819Z_cplx_x(376)
   1.32783 cplx_x(376) -> enzyme_DAGAH18111Z1819Z  (cytosol)

3034. enzymeForm_DAGAH18111Z1819Z_rev_cplx_x(376)
   1.32783 cplx_x(376) -> enzyme_DAGAH18111Z1819Z_rev  (cytosol)

3035. enzymeForm_DAGAH1819Z18111Z_cplx_x(376)
   1.32783 cplx_x(376) -> enzyme_DAGAH1819Z18111Z  (cytosol)

3036. enzymeForm_DAGAH1819Z18111Z_rev_cplx_x(376)
   1.32783 cplx_x(376) -> enzyme_DAGAH1819Z18111Z_rev  (cytosol)

3037. enzymeForm_DAGAH1819Z1819Z_cplx_x(376)
   1.32783 cplx_x(376) -> enzyme_DAGAH1819Z1819Z  (cytosol)

3038. enzymeForm_DAGAH1819Z1819Z_rev_cplx_x(376)
   1.32783 cplx_x(376) -> enzyme_DAGAH1819Z1819Z_rev  (cytosol)

3039. enzymeForm_TAGAH16018111Z160_cplx_x(376)
   1.32783 cplx_x(376) -> enzyme_TAGAH16018111Z160  (cytosol)

3040. enzymeForm_TAGAH16018111Z160_rev_cplx_x(376)
   1.32783 cplx_x(376) -> enzyme_TAGAH16018111Z160_rev  (cytosol)

3041. enzymeForm_TAGAH16018111Z180_cplx_x(376)
   1.32783 cplx_x(376) -> enzyme_TAGAH16018111Z180  (cytosol)

3042. enzymeForm_TAGAH16018111Z180_rev_cplx_x(376)
   1.32783 cplx_x(376) -> enzyme_TAGAH16018111Z180_rev  (cytosol)

3043. enzymeForm_TAGAH16018111Z18111Z_cplx_x(376)
   1.32783 cplx_x(376) -> enzyme_TAGAH16018111Z18111Z  (cytosol)

3044. enzymeForm_TAGAH16018111Z18111Z_rev_cplx_x(376)
   1.32783 cplx_x(376) -> enzyme_TAGAH16018111Z18111Z_rev  (cytosol)

3045. enzymeForm_TAGAH16018111Z1819Z_cplx_x(376)
   1.32783 cplx_x(376) -> enzyme_TAGAH16018111Z1819Z  (cytosol)

3046. enzymeForm_TAGAH16018111Z1819Z_rev_cplx_x(376)
   1.32783 cplx_x(376) -> enzyme_TAGAH16018111Z1819Z_rev  (cytosol)

3047. enzymeForm_TAGAH16018111Z1835Z9Z12Z_cplx_x(376)
   1.32783 cplx_x(376) -> enzyme_TAGAH16018111Z1835Z9Z12Z  (cytosol)

3048. enzymeForm_TAGAH16018111Z1835Z9Z12Z_rev_cplx_x(376)
   1.32783 cplx_x(376) -> enzyme_TAGAH16018111Z1835Z9Z12Z_rev  (cytosol)

3049. enzymeForm_TAGAH16018111Z1845Z9Z12Z15Z_cplx_x(376)
   1.32783 cplx_x(376) -> enzyme_TAGAH16018111Z1845Z9Z12Z15Z  (cytosol)

3050. enzymeForm_TAGAH16018111Z1845Z9Z12Z15Z_rev_cplx_x(376)
   1.32783 cplx_x(376) -> enzyme_TAGAH16018111Z1845Z9Z12Z15Z_rev  (cytosol)

3051. enzymeForm_TAGAH1601819Z160_cplx_x(376)
   1.32783 cplx_x(376) -> enzyme_TAGAH1601819Z160  (cytosol)

3052. enzymeForm_TAGAH1601819Z160_rev_cplx_x(376)
   1.32783 cplx_x(376) -> enzyme_TAGAH1601819Z160_rev  (cytosol)

3053. enzymeForm_TAGAH1601819Z180_cplx_x(376)
   1.32783 cplx_x(376) -> enzyme_TAGAH1601819Z180  (cytosol)

3054. enzymeForm_TAGAH1601819Z180_rev_cplx_x(376)
   1.32783 cplx_x(376) -> enzyme_TAGAH1601819Z180_rev  (cytosol)

3055. enzymeForm_TAGAH1601819Z18111Z_cplx_x(376)
   1.32783 cplx_x(376) -> enzyme_TAGAH1601819Z18111Z  (cytosol)

3056. enzymeForm_TAGAH1601819Z18111Z_rev_cplx_x(376)
   1.32783 cplx_x(376) -> enzyme_TAGAH1601819Z18111Z_rev  (cytosol)

3057. enzymeForm_TAGAH1601819Z1819Z_cplx_x(376)
   1.32783 cplx_x(376) -> enzyme_TAGAH1601819Z1819Z  (cytosol)

3058. enzymeForm_TAGAH1601819Z1819Z_rev_cplx_x(376)
   1.32783 cplx_x(376) -> enzyme_TAGAH1601819Z1819Z_rev  (cytosol)

3059. enzymeForm_TAGAH1601819Z1835Z9Z12Z_cplx_x(376)
   1.32783 cplx_x(376) -> enzyme_TAGAH1601819Z1835Z9Z12Z  (cytosol)

3060. enzymeForm_TAGAH1601819Z1835Z9Z12Z_rev_cplx_x(376)
   1.32783 cplx_x(376) -> enzyme_TAGAH1601819Z1835Z9Z12Z_rev  (cytosol)

3061. enzymeForm_TAGAH1601819Z1845Z9Z12Z15Z_cplx_x(376)
   1.32783 cplx_x(376) -> enzyme_TAGAH1601819Z1845Z9Z12Z15Z  (cytosol)

3062. enzymeForm_TAGAH1601819Z1845Z9Z12Z15Z_rev_cplx_x(376)
   1.32783 cplx_x(376) -> enzyme_TAGAH1601819Z1845Z9Z12Z15Z_rev  (cytosol)

3063. enzymeForm_TAGAH1801819Z160_cplx_x(376)
   1.32783 cplx_x(376) -> enzyme_TAGAH1801819Z160  (cytosol)

3064. enzymeForm_TAGAH1801819Z160_rev_cplx_x(376)
   1.32783 cplx_x(376) -> enzyme_TAGAH1801819Z160_rev  (cytosol)

3065. enzymeForm_TAGAH1801819Z180_cplx_x(376)
   1.32783 cplx_x(376) -> enzyme_TAGAH1801819Z180  (cytosol)

3066. enzymeForm_TAGAH1801819Z180_rev_cplx_x(376)
   1.32783 cplx_x(376) -> enzyme_TAGAH1801819Z180_rev  (cytosol)

3067. enzymeForm_TAGAH1801819Z18111Z_cplx_x(376)
   1.32783 cplx_x(376) -> enzyme_TAGAH1801819Z18111Z  (cytosol)

3068. enzymeForm_TAGAH1801819Z18111Z_rev_cplx_x(376)
   1.32783 cplx_x(376) -> enzyme_TAGAH1801819Z18111Z_rev  (cytosol)

3069. enzymeForm_TAGAH1801819Z1819Z_cplx_x(376)
   1.32783 cplx_x(376) -> enzyme_TAGAH1801819Z1819Z  (cytosol)

3070. enzymeForm_TAGAH1801819Z1819Z_rev_cplx_x(376)
   1.32783 cplx_x(376) -> enzyme_TAGAH1801819Z1819Z_rev  (cytosol)

3071. enzymeForm_TAGAH1801819Z1835Z9Z12Z_cplx_x(376)
   1.32783 cplx_x(376) -> enzyme_TAGAH1801819Z1835Z9Z12Z  (cytosol)

3072. enzymeForm_TAGAH1801819Z1835Z9Z12Z_rev_cplx_x(376)
   1.32783 cplx_x(376) -> enzyme_TAGAH1801819Z1835Z9Z12Z_rev  (cytosol)

3073. enzymeForm_TAGAH1801819Z1845Z9Z12Z15Z_cplx_x(376)
   1.32783 cplx_x(376) -> enzyme_TAGAH1801819Z1845Z9Z12Z15Z  (cytosol)

3074. enzymeForm_TAGAH1801819Z1845Z9Z12Z15Z_rev_cplx_x(376)
   1.32783 cplx_x(376) -> enzyme_TAGAH1801819Z1845Z9Z12Z15Z_rev  (cytosol)

3075. cplxForm_x(377)
   protein_Cre14.g615550 -> cplx_x(377)  (cytosol)

3076. enzymeForm_DAGAH16018111Z_cplx_x(377)
   1.38088 cplx_x(377) -> enzyme_DAGAH16018111Z  (cytosol)

3077. enzymeForm_DAGAH16018111Z_rev_cplx_x(377)
   1.38088 cplx_x(377) -> enzyme_DAGAH16018111Z_rev  (cytosol)

3078. enzymeForm_DAGAH1601819Z_cplx_x(377)
   1.38088 cplx_x(377) -> enzyme_DAGAH1601819Z  (cytosol)

3079. enzymeForm_DAGAH1601819Z_rev_cplx_x(377)
   1.38088 cplx_x(377) -> enzyme_DAGAH1601819Z_rev  (cytosol)

3080. enzymeForm_DAGAH1801819Z_cplx_x(377)
   1.38088 cplx_x(377) -> enzyme_DAGAH1801819Z  (cytosol)

3081. enzymeForm_DAGAH1801819Z_rev_cplx_x(377)
   1.38088 cplx_x(377) -> enzyme_DAGAH1801819Z_rev  (cytosol)

3082. enzymeForm_DAGAH18111Z18111Z_cplx_x(377)
   1.38088 cplx_x(377) -> enzyme_DAGAH18111Z18111Z  (cytosol)

3083. enzymeForm_DAGAH18111Z18111Z_rev_cplx_x(377)
   1.38088 cplx_x(377) -> enzyme_DAGAH18111Z18111Z_rev  (cytosol)

3084. enzymeForm_DAGAH18111Z1819Z_cplx_x(377)
   1.38088 cplx_x(377) -> enzyme_DAGAH18111Z1819Z  (cytosol)

3085. enzymeForm_DAGAH18111Z1819Z_rev_cplx_x(377)
   1.38088 cplx_x(377) -> enzyme_DAGAH18111Z1819Z_rev  (cytosol)

3086. enzymeForm_DAGAH1819Z18111Z_cplx_x(377)
   1.38088 cplx_x(377) -> enzyme_DAGAH1819Z18111Z  (cytosol)

3087. enzymeForm_DAGAH1819Z18111Z_rev_cplx_x(377)
   1.38088 cplx_x(377) -> enzyme_DAGAH1819Z18111Z_rev  (cytosol)

3088. enzymeForm_DAGAH1819Z1819Z_cplx_x(377)
   1.38088 cplx_x(377) -> enzyme_DAGAH1819Z1819Z  (cytosol)

3089. enzymeForm_DAGAH1819Z1819Z_rev_cplx_x(377)
   1.38088 cplx_x(377) -> enzyme_DAGAH1819Z1819Z_rev  (cytosol)

3090. enzymeForm_TAGAH16018111Z160_cplx_x(377)
   1.38088 cplx_x(377) -> enzyme_TAGAH16018111Z160  (cytosol)

3091. enzymeForm_TAGAH16018111Z160_rev_cplx_x(377)
   1.38088 cplx_x(377) -> enzyme_TAGAH16018111Z160_rev  (cytosol)

3092. enzymeForm_TAGAH16018111Z180_cplx_x(377)
   1.38088 cplx_x(377) -> enzyme_TAGAH16018111Z180  (cytosol)

3093. enzymeForm_TAGAH16018111Z180_rev_cplx_x(377)
   1.38088 cplx_x(377) -> enzyme_TAGAH16018111Z180_rev  (cytosol)

3094. enzymeForm_TAGAH16018111Z18111Z_cplx_x(377)
   1.38088 cplx_x(377) -> enzyme_TAGAH16018111Z18111Z  (cytosol)

3095. enzymeForm_TAGAH16018111Z18111Z_rev_cplx_x(377)
   1.38088 cplx_x(377) -> enzyme_TAGAH16018111Z18111Z_rev  (cytosol)

3096. enzymeForm_TAGAH16018111Z1819Z_cplx_x(377)
   1.38088 cplx_x(377) -> enzyme_TAGAH16018111Z1819Z  (cytosol)

3097. enzymeForm_TAGAH16018111Z1819Z_rev_cplx_x(377)
   1.38088 cplx_x(377) -> enzyme_TAGAH16018111Z1819Z_rev  (cytosol)

3098. enzymeForm_TAGAH16018111Z1835Z9Z12Z_cplx_x(377)
   1.38088 cplx_x(377) -> enzyme_TAGAH16018111Z1835Z9Z12Z  (cytosol)

3099. enzymeForm_TAGAH16018111Z1835Z9Z12Z_rev_cplx_x(377)
   1.38088 cplx_x(377) -> enzyme_TAGAH16018111Z1835Z9Z12Z_rev  (cytosol)

3100. enzymeForm_TAGAH16018111Z1845Z9Z12Z15Z_cplx_x(377)
   1.38088 cplx_x(377) -> enzyme_TAGAH16018111Z1845Z9Z12Z15Z  (cytosol)

3101. enzymeForm_TAGAH16018111Z1845Z9Z12Z15Z_rev_cplx_x(377)
   1.38088 cplx_x(377) -> enzyme_TAGAH16018111Z1845Z9Z12Z15Z_rev  (cytosol)

3102. enzymeForm_TAGAH1601819Z160_cplx_x(377)
   1.38088 cplx_x(377) -> enzyme_TAGAH1601819Z160  (cytosol)

3103. enzymeForm_TAGAH1601819Z160_rev_cplx_x(377)
   1.38088 cplx_x(377) -> enzyme_TAGAH1601819Z160_rev  (cytosol)

3104. enzymeForm_TAGAH1601819Z180_cplx_x(377)
   1.38088 cplx_x(377) -> enzyme_TAGAH1601819Z180  (cytosol)

3105. enzymeForm_TAGAH1601819Z180_rev_cplx_x(377)
   1.38088 cplx_x(377) -> enzyme_TAGAH1601819Z180_rev  (cytosol)

3106. enzymeForm_TAGAH1601819Z18111Z_cplx_x(377)
   1.38088 cplx_x(377) -> enzyme_TAGAH1601819Z18111Z  (cytosol)

3107. enzymeForm_TAGAH1601819Z18111Z_rev_cplx_x(377)
   1.38088 cplx_x(377) -> enzyme_TAGAH1601819Z18111Z_rev  (cytosol)

3108. enzymeForm_TAGAH1601819Z1819Z_cplx_x(377)
   1.38088 cplx_x(377) -> enzyme_TAGAH1601819Z1819Z  (cytosol)

3109. enzymeForm_TAGAH1601819Z1819Z_rev_cplx_x(377)
   1.38088 cplx_x(377) -> enzyme_TAGAH1601819Z1819Z_rev  (cytosol)

3110. enzymeForm_TAGAH1601819Z1835Z9Z12Z_cplx_x(377)
   1.38088 cplx_x(377) -> enzyme_TAGAH1601819Z1835Z9Z12Z  (cytosol)

3111. enzymeForm_TAGAH1601819Z1835Z9Z12Z_rev_cplx_x(377)
   1.38088 cplx_x(377) -> enzyme_TAGAH1601819Z1835Z9Z12Z_rev  (cytosol)

3112. enzymeForm_TAGAH1601819Z1845Z9Z12Z15Z_cplx_x(377)
   1.38088 cplx_x(377) -> enzyme_TAGAH1601819Z1845Z9Z12Z15Z  (cytosol)

3113. enzymeForm_TAGAH1601819Z1845Z9Z12Z15Z_rev_cplx_x(377)
   1.38088 cplx_x(377) -> enzyme_TAGAH1601819Z1845Z9Z12Z15Z_rev  (cytosol)

3114. enzymeForm_TAGAH1801819Z160_cplx_x(377)
   1.38088 cplx_x(377) -> enzyme_TAGAH1801819Z160  (cytosol)

3115. enzymeForm_TAGAH1801819Z160_rev_cplx_x(377)
   1.38088 cplx_x(377) -> enzyme_TAGAH1801819Z160_rev  (cytosol)

3116. enzymeForm_TAGAH1801819Z180_cplx_x(377)
   1.38088 cplx_x(377) -> enzyme_TAGAH1801819Z180  (cytosol)

3117. enzymeForm_TAGAH1801819Z180_rev_cplx_x(377)
   1.38088 cplx_x(377) -> enzyme_TAGAH1801819Z180_rev  (cytosol)

3118. enzymeForm_TAGAH1801819Z18111Z_cplx_x(377)
   1.38088 cplx_x(377) -> enzyme_TAGAH1801819Z18111Z  (cytosol)

3119. enzymeForm_TAGAH1801819Z18111Z_rev_cplx_x(377)
   1.38088 cplx_x(377) -> enzyme_TAGAH1801819Z18111Z_rev  (cytosol)

3120. enzymeForm_TAGAH1801819Z1819Z_cplx_x(377)
   1.38088 cplx_x(377) -> enzyme_TAGAH1801819Z1819Z  (cytosol)

3121. enzymeForm_TAGAH1801819Z1819Z_rev_cplx_x(377)
   1.38088 cplx_x(377) -> enzyme_TAGAH1801819Z1819Z_rev  (cytosol)

3122. enzymeForm_TAGAH1801819Z1835Z9Z12Z_cplx_x(377)
   1.38088 cplx_x(377) -> enzyme_TAGAH1801819Z1835Z9Z12Z  (cytosol)

3123. enzymeForm_TAGAH1801819Z1835Z9Z12Z_rev_cplx_x(377)
   1.38088 cplx_x(377) -> enzyme_TAGAH1801819Z1835Z9Z12Z_rev  (cytosol)

3124. enzymeForm_TAGAH1801819Z1845Z9Z12Z15Z_cplx_x(377)
   1.38088 cplx_x(377) -> enzyme_TAGAH1801819Z1845Z9Z12Z15Z  (cytosol)

3125. enzymeForm_TAGAH1801819Z1845Z9Z12Z15Z_rev_cplx_x(377)
   1.38088 cplx_x(377) -> enzyme_TAGAH1801819Z1845Z9Z12Z15Z_rev  (cytosol)

3126. cplxForm_x(373)
   protein_Cre09.g391986 -> cplx_x(373)  (cytosol)

3127. enzymeForm_DAGAH16018111Z_cplx_x(373)
   1.12594 cplx_x(373) -> enzyme_DAGAH16018111Z  (cytosol)

3128. enzymeForm_DAGAH16018111Z_rev_cplx_x(373)
   1.12594 cplx_x(373) -> enzyme_DAGAH16018111Z_rev  (cytosol)

3129. enzymeForm_DAGAH1601819Z_cplx_x(373)
   1.12594 cplx_x(373) -> enzyme_DAGAH1601819Z  (cytosol)

3130. enzymeForm_DAGAH1601819Z_rev_cplx_x(373)
   1.12594 cplx_x(373) -> enzyme_DAGAH1601819Z_rev  (cytosol)

3131. enzymeForm_DAGAH1801819Z_cplx_x(373)
   1.12594 cplx_x(373) -> enzyme_DAGAH1801819Z  (cytosol)

3132. enzymeForm_DAGAH1801819Z_rev_cplx_x(373)
   1.12594 cplx_x(373) -> enzyme_DAGAH1801819Z_rev  (cytosol)

3133. enzymeForm_DAGAH18111Z18111Z_cplx_x(373)
   1.12594 cplx_x(373) -> enzyme_DAGAH18111Z18111Z  (cytosol)

3134. enzymeForm_DAGAH18111Z18111Z_rev_cplx_x(373)
   1.12594 cplx_x(373) -> enzyme_DAGAH18111Z18111Z_rev  (cytosol)

3135. enzymeForm_DAGAH18111Z1819Z_cplx_x(373)
   1.12594 cplx_x(373) -> enzyme_DAGAH18111Z1819Z  (cytosol)

3136. enzymeForm_DAGAH18111Z1819Z_rev_cplx_x(373)
   1.12594 cplx_x(373) -> enzyme_DAGAH18111Z1819Z_rev  (cytosol)

3137. enzymeForm_DAGAH1819Z18111Z_cplx_x(373)
   1.12594 cplx_x(373) -> enzyme_DAGAH1819Z18111Z  (cytosol)

3138. enzymeForm_DAGAH1819Z18111Z_rev_cplx_x(373)
   1.12594 cplx_x(373) -> enzyme_DAGAH1819Z18111Z_rev  (cytosol)

3139. enzymeForm_DAGAH1819Z1819Z_cplx_x(373)
   1.12594 cplx_x(373) -> enzyme_DAGAH1819Z1819Z  (cytosol)

3140. enzymeForm_DAGAH1819Z1819Z_rev_cplx_x(373)
   1.12594 cplx_x(373) -> enzyme_DAGAH1819Z1819Z_rev  (cytosol)

3141. enzymeForm_TAGAH16018111Z160_cplx_x(373)
   1.12594 cplx_x(373) -> enzyme_TAGAH16018111Z160  (cytosol)

3142. enzymeForm_TAGAH16018111Z160_rev_cplx_x(373)
   1.12594 cplx_x(373) -> enzyme_TAGAH16018111Z160_rev  (cytosol)

3143. enzymeForm_TAGAH16018111Z180_cplx_x(373)
   1.12594 cplx_x(373) -> enzyme_TAGAH16018111Z180  (cytosol)

3144. enzymeForm_TAGAH16018111Z180_rev_cplx_x(373)
   1.12594 cplx_x(373) -> enzyme_TAGAH16018111Z180_rev  (cytosol)

3145. enzymeForm_TAGAH16018111Z18111Z_cplx_x(373)
   1.12594 cplx_x(373) -> enzyme_TAGAH16018111Z18111Z  (cytosol)

3146. enzymeForm_TAGAH16018111Z18111Z_rev_cplx_x(373)
   1.12594 cplx_x(373) -> enzyme_TAGAH16018111Z18111Z_rev  (cytosol)

3147. enzymeForm_TAGAH16018111Z1819Z_cplx_x(373)
   1.12594 cplx_x(373) -> enzyme_TAGAH16018111Z1819Z  (cytosol)

3148. enzymeForm_TAGAH16018111Z1819Z_rev_cplx_x(373)
   1.12594 cplx_x(373) -> enzyme_TAGAH16018111Z1819Z_rev  (cytosol)

3149. enzymeForm_TAGAH16018111Z1835Z9Z12Z_cplx_x(373)
   1.12594 cplx_x(373) -> enzyme_TAGAH16018111Z1835Z9Z12Z  (cytosol)

3150. enzymeForm_TAGAH16018111Z1835Z9Z12Z_rev_cplx_x(373)
   1.12594 cplx_x(373) -> enzyme_TAGAH16018111Z1835Z9Z12Z_rev  (cytosol)

3151. enzymeForm_TAGAH16018111Z1845Z9Z12Z15Z_cplx_x(373)
   1.12594 cplx_x(373) -> enzyme_TAGAH16018111Z1845Z9Z12Z15Z  (cytosol)

3152. enzymeForm_TAGAH16018111Z1845Z9Z12Z15Z_rev_cplx_x(373)
   1.12594 cplx_x(373) -> enzyme_TAGAH16018111Z1845Z9Z12Z15Z_rev  (cytosol)

3153. enzymeForm_TAGAH1601819Z160_cplx_x(373)
   1.12594 cplx_x(373) -> enzyme_TAGAH1601819Z160  (cytosol)

3154. enzymeForm_TAGAH1601819Z160_rev_cplx_x(373)
   1.12594 cplx_x(373) -> enzyme_TAGAH1601819Z160_rev  (cytosol)

3155. enzymeForm_TAGAH1601819Z180_cplx_x(373)
   1.12594 cplx_x(373) -> enzyme_TAGAH1601819Z180  (cytosol)

3156. enzymeForm_TAGAH1601819Z180_rev_cplx_x(373)
   1.12594 cplx_x(373) -> enzyme_TAGAH1601819Z180_rev  (cytosol)

3157. enzymeForm_TAGAH1601819Z18111Z_cplx_x(373)
   1.12594 cplx_x(373) -> enzyme_TAGAH1601819Z18111Z  (cytosol)

3158. enzymeForm_TAGAH1601819Z18111Z_rev_cplx_x(373)
   1.12594 cplx_x(373) -> enzyme_TAGAH1601819Z18111Z_rev  (cytosol)

3159. enzymeForm_TAGAH1601819Z1819Z_cplx_x(373)
   1.12594 cplx_x(373) -> enzyme_TAGAH1601819Z1819Z  (cytosol)

3160. enzymeForm_TAGAH1601819Z1819Z_rev_cplx_x(373)
   1.12594 cplx_x(373) -> enzyme_TAGAH1601819Z1819Z_rev  (cytosol)

3161. enzymeForm_TAGAH1601819Z1835Z9Z12Z_cplx_x(373)
   1.12594 cplx_x(373) -> enzyme_TAGAH1601819Z1835Z9Z12Z  (cytosol)

3162. enzymeForm_TAGAH1601819Z1835Z9Z12Z_rev_cplx_x(373)
   1.12594 cplx_x(373) -> enzyme_TAGAH1601819Z1835Z9Z12Z_rev  (cytosol)

3163. enzymeForm_TAGAH1601819Z1845Z9Z12Z15Z_cplx_x(373)
   1.12594 cplx_x(373) -> enzyme_TAGAH1601819Z1845Z9Z12Z15Z  (cytosol)

3164. enzymeForm_TAGAH1601819Z1845Z9Z12Z15Z_rev_cplx_x(373)
   1.12594 cplx_x(373) -> enzyme_TAGAH1601819Z1845Z9Z12Z15Z_rev  (cytosol)

3165. enzymeForm_TAGAH1801819Z160_cplx_x(373)
   1.12594 cplx_x(373) -> enzyme_TAGAH1801819Z160  (cytosol)

3166. enzymeForm_TAGAH1801819Z160_rev_cplx_x(373)
   1.12594 cplx_x(373) -> enzyme_TAGAH1801819Z160_rev  (cytosol)

3167. enzymeForm_TAGAH1801819Z180_cplx_x(373)
   1.12594 cplx_x(373) -> enzyme_TAGAH1801819Z180  (cytosol)

3168. enzymeForm_TAGAH1801819Z180_rev_cplx_x(373)
   1.12594 cplx_x(373) -> enzyme_TAGAH1801819Z180_rev  (cytosol)